Lactobacillus salivarius strain CICC 23174 (Tjmoutinho/Lactobacillus): Alanine, aspartate and glutamate metabolism
Organism: Ligilactobacillus salivarius
12 reactions and 13 genes.
The model file names no subsystems; reactions are grouped by the subsystem or pathway that their identifiers have in BiGG, VMH, KEGG or MetaCyc, so a group may be only a fragment of its pathway.

reaction | equation | compartment | EC | gene rule | PMID
Succinate-semialdehyde:NADP+ oxidoreductase | H2O + NADP + 4-Oxobutanoate → NADPH + Succinate + 2 H+ | cytosol | 1.2.1.16, 1.2.1.79 | 1624__SBML_DOT'SBML_DOT__peg_._852 | -
N-Acetyl-L-aspartate amidohydrolase | H2O + N-Acetyl-L-aspartate ⇌ Acetate + L-Aspartate | cytosol | 3.5.1.15 | 1624__SBML_DOT'SBML_DOT__peg_._655 | -
L-Aspartate:ammonia ligase (AMP-forming) | ATP + NH3 + L-Aspartate → PPi + AMP + 2 H+ + L-Asparagine | cytosol | 6.3.1.1, 6.3.5.4 | 1624__SBML_DOT'SBML_DOT__peg_._1104 | -
L-Asparagine amidohydrolase | H2O + L-Asparagine → NH3 + L-Aspartate | cytosol | 3.5.1.1, 3.5.1.38 | 1624__SBML_DOT'SBML_DOT__peg_._931 | -
L-Aspartate:2-oxoglutarate aminotransferase | 2-Oxoglutarate + L-Aspartate ⇌ L-Glutamate + Oxaloacetate | cytosol | 2.6.1.1 | 1624__SBML_DOT'SBML_DOT__peg_._1425 or 1624__SBML_DOT'SBML_DOT__peg_._196 or 1624__SBML_DOT'SBML_DOT__peg_._666 | -
L-Glutamate:ammonia ligase (ADP-forming) | ATP + NH3 + L-Glutamate → ADP + Phosphate + L-Glutamine + H+ | cytosol | 6.3.1.2 | 1624__SBML_DOT'SBML_DOT__peg_._1555 | -
L-Glutamate:NADP+ oxidoreductase (deaminating) | H2O + NADP + L-Glutamate ⇌ NADPH + NH3 + 2-Oxoglutarate + H+ | cytosol | 1.4.1.3, 1.4.1.4 | 1624__SBML_DOT'SBML_DOT__peg_._853 | -
L-Citrulline:L-aspartate ligase (AMP-forming) | ATP + L-Aspartate + Citrulline ⇌ PPi + AMP + 2 H+ + L-Argininosuccinate | cytosol | 6.3.4.5 | 1624__SBML_DOT'SBML_DOT__peg_._191 | -
2-(Nomega-L-arginino)succinate arginine-lyase (fumarate-forming) | L-Argininosuccinate ⇌ L-Arginine + Fumarate | cytosol | 4.3.2.1 | 1624__SBML_DOT'SBML_DOT__peg_._192 | -
Succinate-semialdehyde:NAD+ oxidoreductase | H2O + NAD + 4-Oxobutanoate → NADH + Succinate + 2 H+ | cytosol | 1.2.1.16, 1.2.1.24 | 1624__SBML_DOT'SBML_DOT__peg_._852 | -
Carbon-dioxide:ammonia ligase (ADP-forming,carbamate-phosphorylating) | H2O + 2 ATP + CO2 + NH3 ⇌ 2 ADP + Phosphate + 3 H+ + Carbamoylphosphate | cytosol | 6.3.4.16, 6.3.4.16- | 1624__SBML_DOT'SBML_DOT__peg_._158 | -
L-Alanine:NAD+ oxidoreductase (deaminating) | H2O + NAD + L-Alanine ⇌ NADH + NH3 + Pyruvate + H+ | cytosol | 1.4.1.1 | 1624__SBML_DOT'SBML_DOT__peg_._1787 | -

Genes: 1624__SBML_DOT'SBML_DOT__peg_._852, 1624__SBML_DOT'SBML_DOT__peg_._192, 1624__SBML_DOT'SBML_DOT__peg_._655, 1624__SBML_DOT'SBML_DOT__peg_._1104, 1624__SBML_DOT'SBML_DOT__peg_._1555, 1624__SBML_DOT'SBML_DOT__peg_._158, 1624__SBML_DOT'SBML_DOT__peg_._853, 1624__SBML_DOT'SBML_DOT__peg_._1787, 1624__SBML_DOT'SBML_DOT__peg_._1425, 1624__SBML_DOT'SBML_DOT__peg_._196, 1624__SBML_DOT'SBML_DOT__peg_._666, 1624__SBML_DOT'SBML_DOT__peg_._191, 1624__SBML_DOT'SBML_DOT__peg_._931